A KEGG organism pathway
Organism: Bifidobacterium breve 689b (Prokaryotes > Bacteria > Actinomycetota > Bifidobacterium)
Derived from the reference map by orthology, which does not show that the pathway is active here.

## Interactions and regulation (reference wiring, genes placed by orthology)
  Orthophosphate is linked to the complex of B689b_1717 [pstB] + B689b_1718 [pstA] + B689b_1719 [pstC] + B689b_1720 [pstS] (relation type not given).
  L-Glutamate is linked to the complex of B689b_1372 [gluA] + B689b_1369 [gluD] + B689b_1370 [gluC] + B689b_1145 [gluB]/B689b_1371 [gluB] (relation type not given).
  L-Cystine is linked to the complex of B689b_1793 [tcyN] + B689b_1791 [tcyM] + B689b_1790 [tcyL] + B689b_1789 [tcyK] (relation type not given).
  Maltose/Maltodextrin is linked to B689b_1910 [msmX] (relation type not given).
  Galactose oligosaccharide/Cyclomaltodextrin/Maltodextrin is linked to the complex of B689b_1910 [msmX] + B689b_0108 [ganQ] + B689b_0107 [ganP] + B689b_0106 [cycB] (relation type not given).
  L-Valine/L-Leucine/L-Isoleucine is linked to the complex of B689b_1509 [livF] + B689b_1510 [livG] + B689b_1511 [livM] + B689b_1512 [livH] + B689b_1513 [livK] (relation type not given).
  Melibiose/Raffinose/Isomaltotriose is linked to the complex of B689b_1910 [msmX] + B689b_1889 [msmG] + B689b_1890 [msmF] + B689b_1891 [msmE] (relation type not given).
  Lactose/L-Arabinose is linked to the complex of B689b_0271 [lacG] + B689b_0270 [lacF] + B689b_0269 [lacE] (relation type not given).
  Mannitol/D-Sorbitol is linked to B689b_1910 [msmX] (relation type not given).
  D-Methionine is linked to the complex of B689b_0814 [metN] + B689b_0815 [metI] + B689b_0813 [metQ] (relation type not given).
  Sucrose/Maltose/alpha,alpha-Trehalose is linked to B689b_1910 [msmX] (relation type not given).
  Oligopeptide is linked to the complex of B689b_1227 [oppF] + B689b_1228 [oppC] + B689b_1229 [oppB] + B689b_0557 [oppA]/B689b_0949 [oppA]/B689b_1230 [oppA] (relation type not given).
  Glutathione is linked to the complex of B689b_1856 [gsiA] + B689b_1857 [gsiD] + B689b_1858 [gsiC] + B689b_1855 [gsiB] (relation type not given).
  Cellobiose is linked to B689b_1910 [msmX] (relation type not given).
  Chitobiose is linked to the complex of B689b_1169 [chiG] + B689b_1170 [chiF] + B689b_1171 [chiE] (relation type not given).
  alpha-1,5-L-Arabinobiose/alpha-1,5-L-Arabinotriose/alpha-1,5-L-Arabinotetraose is linked to B689b_1910 [msmX] (relation type not given).
  Chitobiose is linked to B689b_1910 [msmX] (relation type not given).
  D-Glucose/D-Mannose is linked to B689b_1910 [msmX] (relation type not given).
  AI-2/D-Ribose/D-Xylose is linked to the complex of B689b_1434 [rbsA] + B689b_1433 [rbsC] + B689b_1432 [rbsB] (relation type not given).
  Biotin is linked to the complex of B689b_0674 [bioM] + B689b_1750 [bioY] (relation type not given).
  Biotin is linked to the complex of B689b_0688 [ecfT]/B689b_1446 [ecfT] + B689b_1445 [ecfA1] + B689b_1750 [bioY] + B689b_1444 [ecfA2] (relation type not given).
  sn-Glycerol 3-phosphate is linked to the complex of B689b_0619 [ugpE] + B689b_0620 [ugpA] + B689b_0618 [ugpB] (relation type not given).

## Genes
  B689b_1910: ATP-binding protein of ABC transporter system for sugars [K10112; EC 7.5.2.-]
  B689b_0106: Maltose/maltodextrin-binding protein [K15770]
  B689b_0107: Maltodextrin transport system permease protein malC [K15771]
  B689b_0108: Maltose transport system permease protein malG [K15772]
  B689b_1891: Raffinose-binding protein [K10117]
  B689b_1890: Raffinose transport system permease protein [K10118]
  B689b_1889: Raffinose transport system permease protein [K10119]
  B689b_0269: Solute-binding protein of ABC transporter system for sugars, galactan metabolism [K10188]
  B689b_0270: Permease protein of ABC transporter system [K10189]
  B689b_0271: Sugar ABC transporter, permease protein [K10190]
  B689b_1171: Sugar-binding protein [K17244]
  B689b_1170: Sugar transport system permease protein [K17245]
  B689b_1169: Transporter [K17246]
  B689b_1432: D-ribose-binding protein rbsB [K10439]
  B689b_1433: Ribose transport system permease protein rbsC [K10440]
  B689b_1434: Ribose transport ATP-binding protein rbsA [K10441; EC 7.5.2.7]
  B689b_1431: Ribose transport system permease protein rbsD [K06726; EC 5.4.99.62]
  B689b_0618: Solute binding protein of ABC transporter system for sugars [K05813]
  B689b_0620: Permease protein of ABC transporter system for sugars [K05814]
  B689b_0619: Transporter [K05815]
  B689b_1720: Phosphate-binding protein [K02040]
  B689b_1719: Phosphate transport system permease protein pstC [K02037]
  B689b_1718: Phosphate transport system permease protein pstA [K02038]
  B689b_1717: Phosphate transport ATP-binding protein pstB [K02036; EC 7.3.2.1]
  B689b_1145: putative solute binding protein of ABC transporter system [K10005]
  B689b_1371: Glutamate-binding protein gluB [K10005]
  B689b_1370: Glutamate transport system permease protein gluC [K10006]
  B689b_1369: Glutamate transport system permease protein gluD [K10007]
  B689b_1372: Glutamate transport ATP-binding protein gluA [K10008; EC 7.4.2.1]
  B689b_1789: Solute binding protein of ABC transporter system for amino acids [K16957]
  B689b_1790: Permease protein of ABC transporter system for amino acids [K16958]
  B689b_1791: Permease protein of ABC transporter system for amino acids [K16959]
  B689b_1793: ATP-binding protein of ABC transporter system for amino acids [K16960; EC 7.4.2.1]
  B689b_1513: Leucine-, isoleucine-, valine-, threonine-, and alanine-binding protein [K01999]
  B689b_1512: Branched-chain amino acid transport system permease protein livH [K01997]
  B689b_1511: Branched-chain amino acid transport system permease protein livM [K01998]
  B689b_1510: Branched-chain amino acid transport ATP-binding protein livG [K01995]
  B689b_1509: Branched-chain amino acid transport ATP-binding protein livF [K01996]
  B689b_0813: Solute-binding protein of ABC transporter system [K02073]
  B689b_0815: Permease protein of ABC transporter system [K02072]
  B689b_0814: ATP-binding protein of ABC transporter system [K02071]
  B689b_0557: Solute-binding protein of ABC transporter system for peptides [K15580]
  B689b_0949: Solute binding protein of ABC transporter system for peptides [K15580]
  B689b_1230: Oligopeptide-binding protein oppA [K15580]
  B689b_1229: Oligopeptide transport system permease protein oppB [K15581]
  B689b_1228: Oligopeptide transport system permease protein oppC [K15582]
  B689b_1227: Oligopeptide transport ATP-binding protein oppD [K10823, K15583]
  B689b_1855: Oligopeptide-binding protein oppA [K13889]
  B689b_1858: Oligopeptide transport system permease protein oppB [K13890]
  B689b_1857: Oligopeptide transport system permease protein oppC [K13891]
  B689b_1856: Oligopeptide transport ATP-binding protein oppD [K13892]
  B689b_1750: BioY protein [K03523]
  B689b_0674: ATP-binding protein of ABC transporter system [K16784; EC 7.6.2.-]
  B689b_0688: Permease protein of ABC transporter system, probably involved in thiamine metabolism [K16785]
  B689b_1446: Cobalt transport protein cbiQ [K16785]
  B689b_1445: Cobalt transport ATP-binding protein cbiO [K16786; EC 7.-.-.-]
  B689b_1444: Cobalt transport ATP-binding protein cbiO [K16787; EC 7.-.-.-]
  B689b_1130: hypothetical protein [K20460]
  B689b_1131: hypothetical protein [K20461]
  B689b_1129: Lantibiotic transport ATP-binding protein [K20459]
  B689b_0495: Cell division protein ftsX [K09811]
  B689b_0494: Cell division ATP-binding protein ftsE [K09812]
  B689b_1851: ATP-binding and permease protein of ABC multidrug transporter system [K18889]
  B689b_1850: ATP-binding and permease protein of ABC multidrug transporter system [K18890]
  B689b_1450: ATP-binding protein of ABC transporter system [K18887]
  B689b_1867: ATP-binding and permease protein of ABC transporter system [K18887]
  B689b_1449: ATP-binding protein of ABC transporter system [K18888]
  B689b_1866: ATP-binding and permease protein of ABC transporter system [K18888]
  B689b_0412: ATP-binding and permeaase modules of ABC transporter system [K16014]

This pathway is ABC transporters - Bifidobacterium breve 689b.
KEGG pathway bbrv02010
Class: Environmental Information Processing > Membrane transport
